Transport in Helicobacter pylori oki673
Subsystem of 1382925.3 (emmamglass/reconstructor), a genome-scale metabolic model of Helicobacter pylori oki673. It holds 46 reactions.
The model file names no subsystems; reactions are grouped by the subsystem or pathway that their identifiers have in BiGG, VMH, KEGG or MetaCyc, so a group may be only a fragment of its pathway.

1. cytochrome-c reductase (ubiquinol8: 4 protons translocated) (rxn13689_c), EC 1.10.2.2
   2 H+ [extracellular] + 2 Cytochrome c3+ [extracellular] + Ubiquinol-8 [extracellular] ⇌ 4 H+ [cytosol] + 2 Cytochrome c2+ [cytosol] + Ubiquinone-8 [cytosol]

2. Sulfite dehydrogenase (rxn39092_c), EC 1.8.2.1
   H2O [extracellular] + Sulfite [extracellular] + 2 Cytochrome c3+ [extracellular] ⇌ Sulfate [cytosol] + 3 H+ [cytosol] + 2 Cytochrome c2+ [cytosol]

3. Squalene-2,3-epoxide endoplamic reticular transport (rxn09640_c)
   Squalene 2,3-oxide [extracellular] ⇌ Squalene 2,3-oxide [cytosol]

4. Tetrathionate Reductase (rxn13752_c)
   Tetrathionate [extracellular] + methymenaquinol 7 [extracellular] ⇌ methylmenaquinone 7 [cytosol] + 2 H2S2O3 [cytosol]

5. Tetrathionate Reductase (rxn30534_c)
   Tetrathionate [extracellular] + Ubiquinol-8 [extracellular] ⇌ 2 H2S2O3 [cytosol] + Ubiquinone-8 [cytosol]

6. Sulfite Reductase (methylmenaquinone) (rxn13746_c)
   Sulfite [extracellular] + 3 methymenaquinol 7 [extracellular] ⇌ 3 H2O [cytosol] + H2S [cytosol] + 3 methylmenaquinone 7 [cytosol]

7. Manganese oxide reductase (rxn13724_c)
   Manganese(IV) oxide [extracellular] + 2 H+ [extracellular] + methymenaquinol 7 [extracellular] ⇌ Mn2+ [cytosol] + 2 H2O [cytosol] + methylmenaquinone 7 [cytosol]

8. Abc-Type Manganese Permease Complex (rxn05149_c), EC 3.6.3.35, 3.A.1.15.-, 7.2.2.c
   Mn2+ [extracellular] + H2O [extracellular] + ATP [cytosol] ⇌ Mn2+ [cytosol] + ADP [cytosol] + Phosphate [cytosol] + H+ [cytosol]

9. Co(III) Reductase: S. oneidensis (rxn13679_c)
   methymenaquinol 7 [extracellular] + 2 Co3+ [extracellular] ⇌ 2 H+ [cytosol] + 2 Co2+ [cytosol] + methylmenaquinone 7 [cytosol]

10. cobalt (Co+2) transport out via proton antiport (periplasm) (rxn08240_c)
   H+ [extracellular] + Co2+ [extracellular] ⇌ H+ [cytosol] + Co2+ [cytosol]

11. Transport of dethiobiotin, mitochondrial (rxn13121_c)
   Dethiobiotin [extracellular] ⇌ Dethiobiotin [cytosol]

12. Light_rxn_2 (rxn31585_c)
   3 Phosphate [extracellular] + 3 ADP [cytosol] + 14 H+ [extracellular] ⇌ 3 H2O [cytosol] + 3 ATP [cytosol] + 11 H+ [cytosol]

13. magnesium (Mg+2) transport in/out via proton antiport (periplasm) (rxn08921_c)
   Mg [extracellular] + 2 H+ [extracellular] ⇌ 2 H+ [cytosol] + Mg [cytosol]

14. Chloride/Proton Antiport (rxn08233_c)
   2 Cl- [extracellular] + H+ [extracellular] ⇌ 2 Cl- [cytosol] + H+ [cytosol]

15. Trans-Rxn0-474.Cp (rxn09032_c)
   O2 [extracellular] ⇌ O2 [cytosol]

16. Dipeptide transport (met-ala) (rxn30281_c)
   L-met-L-ala [extracellular] ⇌ L-met-L-ala [cytosol]

17. glycerophoglycerol transport via diffusion (extracellular to periplasm) (rxn08562_c)
   Glycerophosphoglycerol [extracellular] ⇌ Glycerophosphoglycerol [cytosol]

18. rxn11318 (rxn11318_c)
   4MOP [extracellular] ⇌ 4MOP [cytosol]

19. Mitochondrial thiamine pyrophosphate carrier 1 (rxn13096_c)
   TPP [extracellular] ⇌ TPP [cytosol]

20. 3-Methyl-2-oxopentanoate transport, diffusion, mitochondrial (rxn09798_c)
   3MOP [extracellular] ⇌ 3MOP [cytosol]

21. electrogenic potassium:proton antiport (rxn41398_c)
   2 H+ [extracellular] + K+ [extracellular] ⇌ 2 H+ [cytosol] + K+ [cytosol]

22. Dipeptide transport (gly-asn) (rxn30277_c)
   gly-L-asn [extracellular] ⇌ gly-L-asn [cytosol]

23. ADP:ATP exchange (rxn45866_c)
   Phosphate [extracellular] ⇌ ATP [cytosol] + ADP [cytosol] + Phosphate [cytosol]

24. Cotransport of L-histidine and H+ (rxn44825_c)
   2 H+ [extracellular] + 2 L-Histidine [extracellular] ⇌ 2 H+ [cytosol] + 2 L-Histidine [cytosol]

25. rxn11327 (rxn11327_c)
   Histidine [extracellular] + H+ [extracellular] ⇌ H+ [cytosol] + L-Histidine [cytosol]

26. calcium (Ca+2) transport out via proton antiport (periplasm) (rxn08185_c), EC 2.A.19.-.-
   Ca2+ [extracellular] + H+ [extracellular] ⇌ Ca2+ [cytosol] + H+ [cytosol]

27. - (rxn33815_c)
   CoproporphyrinogenIII [extracellular] ⇌ CoproporphyrinogenIII [cytosol]

28. L-tyrosine transport via diffusion (extracellular to periplasm) (rxn09339_c)
   L-Tyrosine [extracellular] ⇌ L-Tyrosine [cytosol]

29. L-Valine Transport In Via Sodium Symport (rxn05242_c)
   L-Valine [extracellular] + Na+ [extracellular] ⇌ L-Valine [cytosol] + Na+ [cytosol]

30. Ferric Iron Updtake (Oxidizing), Plasma Membrane (rxn34424_c)
   O2 [extracellular] + 4 H+ [extracellular] + 4 Fe2+ [extracellular] ⇌ 2 H2O [cytosol] + 4 fe3 [cytosol]

31. tryptophan uptake (rxn05222_c)
   L-Tryptophan [extracellular] ⇌ L-Tryptophan [cytosol]

32. Cotransport of L-serine and H+ (rxn42988_c)
   2 L-Serine [extracellular] + 2 H+ [extracellular] ⇌ 2 L-Serine [cytosol] + 2 H+ [cytosol]

33. L-Lysine Transport Out Via Proton Antiport Reversible (rxn05305_c)
   L-Lysine [extracellular] + H+ [extracellular] ⇌ L-Lysine [cytosol] + H+ [cytosol]

34. Cotransport of L-leucine and H+ (rxn46214_c)
   2 H+ [extracellular] + 2 L-Leucine [extracellular] ⇌ 2 H+ [cytosol] + 2 L-Leucine [cytosol]

35. Trans-Rxnbwi-115362.Ce.Maizeexp.Asn_Asn (rxn05220_c)
   L-Asparagine [extracellular] ⇌ L-Asparagine [cytosol]

36. Trans-Rxnbwi-115637.Ce.Maizeexp.Thr_Thr (rxn05300_c)
   H+ [extracellular] + L-Threonine [extracellular] ⇌ H+ [cytosol] + L-Threonine [cytosol]

37. Cotransport of L-cysteine and H+ (rxn47074_c)
   2 H+ [extracellular] + 2 L-Cysteine [extracellular] ⇌ 2 H+ [cytosol] + 2 L-Cysteine [cytosol]

38. Cotransport of L-glycine and H+ (rxn42058_c)
   2 Glycine [extracellular] + 2 H+ [extracellular] ⇌ 2 Glycine [cytosol] + 2 H+ [cytosol]

39. aspartate-glutamate peroxisomal shuttle (rxn09865_c)
   L-Glutamate [extracellular] + L-Aspartate [extracellular] ⇌ L-Glutamate [cytosol] + L-Aspartate [cytosol]

40. Cotransport of L-methionine and H+ (rxn47471_c)
   2 L-Methionine [extracellular] + 2 H+ [extracellular] ⇌ 2 L-Methionine [cytosol] + 2 H+ [cytosol]

41. L-Isoleucine Transport In Via Sodium Symport (rxn05241_c)
   L-Isoleucine [extracellular] + Na+ [extracellular] ⇌ L-Isoleucine [cytosol] + Na+ [cytosol]

42. D-glucose transport via PEP:Pyr PTS (periplasm) (rxn08612_c)
   D-Glucose [extracellular] + Phosphoenolpyruvate [cytosol] → Pyruvate [cytosol] + D-glucose-6-phosphate [cytosol]

43. Na+/Proline-L Symporter (rxn05221_c)
   L-Proline [extracellular] + Na+ [extracellular] ⇌ L-Proline [cytosol] + Na+ [cytosol]

44. sodium independent glutamine/arginine exchange (rxn27379_c)
   L-Arginine [extracellular] + L-Glutamine [extracellular] ⇌ L-Arginine [cytosol] + L-Glutamine [cytosol]

45. Cotransport of L-alanine and H+ (rxn47859_c)
   2 L-Alanine [extracellular] + 2 H+ [extracellular] ⇌ 2 L-Alanine [cytosol] + 2 H+ [cytosol]

46. Cotransport of L-phenylalanine and H+ (rxn40745_c)
   2 L-Phenylalanine [extracellular] + 2 H+ [extracellular] ⇌ 2 L-Phenylalanine [cytosol] + 2 H+ [cytosol]